A KEGG organism pathway
Organism: Actinokineospora auranticolor (Prokaryotes > Bacteria > Actinomycetota > Actinokineospora)
The steps and any description are KEGG's general ones. This genome's genes are matched to them by orthology.
Only part of this genome's gene assignments is listed here.

[Reactions]
* Catechol => 2-Hydroxymuconate semialdehyde. Catechol + Oxygen <=> 2-Hydroxymuconate semialdehyde (R00816, EC 1.13.11.2). Catalysed by catechol 2,3-dioxygenase: V5P93_000417.
* 2-Hydroxymuconate <=> gamma-Oxalocrotonate (R03966, EC 5.3.2.6). Catalysed by 4-oxalocrotonate tautomerase: pptA (V5P93_005116).
* 4-Methylcatechol => 2-Hydroxy-5-methyl-cis,cis-muconic semialdehyde. 4-Methylcatechol + Oxygen <=> 2-Hydroxy-5-methyl-cis,cis-muconic semialdehyde (R05295, EC 1.13.11.2). Catalysed by catechol 2,3-dioxygenase: V5P93_000417.
* 2-Hydroxy-5-methyl-cis,cis-muconate <=> 2-Oxo-5-methyl-cis-muconate (R05389, EC 5.3.2.6). Catalysed by 4-oxalocrotonate tautomerase: pptA.
* 3,4-Dihydroxyphenylacetate => 2-Hydroxy-5-carboxymethylmuconate semialdehyde. 3,4-Dihydroxyphenylacetate + Oxygen <=> 2-Hydroxy-5-carboxymethylmuconate semialdehyde (R03303, EC 1.13.11.15). Catalysed by 3,4-dihydroxyphenylacetate 2,3-dioxygenase: hpaD (V5P93_002536).
* 2-Hydroxy-5-carboxymethylmuconate semialdehyde => 5-Carboxymethyl-2-hydroxymuconate. 2-Hydroxy-5-carboxymethylmuconate semialdehyde + NAD+ + H2O <=> 5-Carboxymethyl-2-hydroxymuconate + NADH + H+ (R04418, EC 1.2.1.60). Catalysed by 5-carboxymethyl-2-hydroxymuconic-semialdehyde dehydrogenase: hpaE (V5P93_002540).
* 3,4-Dihydroxybenzoate => 3-Carboxy-cis,cis-muconate. 3,4-Dihydroxybenzoate + Oxygen <=> 3-Carboxy-cis,cis-muconate (R01631, EC 1.13.11.3). Catalysed by protocatechuate 3,4-dioxygenase, alpha subunit: pcaG (V5P93_003246); protocatechuate 3,4-dioxygenase, beta subunit: pcaH (V5P93_003247).
* 2,3-Dihydroxytoluene => 2-Hydroxy-6-keto-2,4-heptadienoate. 2,3-Dihydroxytoluene + Oxygen <=> 2-Hydroxy-6-keto-2,4-heptadienoate (R04089, EC 1.13.11.2). Catalysed by catechol 2,3-dioxygenase: V5P93_000417.
* 3-Vinylcatechol => 2-Hydroxy-6-oxoocta-2,4,7-trienoate. 3-Vinylcatechol + Oxygen <=> 2-Hydroxy-6-oxoocta-2,4,7-trienoate (R05404, EC 1.13.11.2). Catalysed by catechol 2,3-dioxygenase: V5P93_000417.

This pathway is Degradation of aromatic compounds - Actinokineospora auranticolor.
KEGG pathway aaur01220
Class: Pathway map
